One subsystem of 36834.9 (emmamglass/ProbioticsAndWomensHealth), a genome-scale metabolic model of Clostridium celatum: 3 reactions and 5 genes.
The model file names no subsystems; reactions are grouped by the subsystem or pathway that their identifiers have in BiGG, VMH, KEGG or MetaCyc, so a group may be only a fragment of its pathway.
The model names genes by KEGG entries, such as csb:CLSA_c38510. These are probably homologs, not this organism's own genes.

1. ALAR, EC 5.1.1.1
   L-Alanine <=> D-Alanine  (cytosol)
   Genes: csb:CLSA_c38510

2. D-Alanine Aminotransferase, EC 2.6.1.21
   D-Alanine + 2-Oxoglutarate <=> D-Glutamate + Pyruvate  (cytosol)
   Genes: cbe:Cbei_2762

3. ALAALAr, EC 6.3.2.4
   ATP + 2 D-Alanine => ADP + Phosphate + H+ + Ala-Ala  (cytosol)
   Genes: ccb:Clocel_1214 or emt:CPZ25_010890 or cchv:BTM20_11420

Subsystem: D-Alanine metabolism